Metabolic pathways - Sodalis ligni (part 2 of 9)
KEGG pathway slig01100
Organism: Sodalis ligni (Prokaryotes > Bacteria > Enterobacteria > Sodalis)
Projected from a reference pathway through KEGG orthologs, so not all of it need apply to this organism.

Methionine salvage pathway (module M00034, complete in this genome):
  Alternative to steps 4-5: 5'-Methylthioadenosine <=> S-Methyl-5-thio-D-ribose 1-phosphate. 5'-Methylthioadenosine + Orthophosphate <=> Adenine + S-Methyl-5-thio-D-ribose 1-phosphate (R01402, EC 2.4.2.28). Catalysed by purine-nucleoside/S-methyl-5'-thioadenosine phosphorylase / adenosine deaminase: pgeF (GTU79_22290).
6. S-Methyl-5-thio-D-ribose 1-phosphate <=> S-Methyl-5-thio-D-ribulose 1-phosphate (R04420, EC 5.3.1.23). Catalysed by methylthioribose-1-phosphate isomerase: mtnA (GTU79_03745).
7. S-Methyl-5-thio-D-ribulose 1-phosphate <=> 2,3-Diketo-5-methylthiopentyl-1-phosphate. S-Methyl-5-thio-D-ribulose 1-phosphate <=> 2,3-Diketo-5-methylthiopentyl-1-phosphate + H2O (R07392, EC 4.2.1.109). Catalysed by methylthioribulose-1-phosphate dehydratase: GTU79_03730.
8. 2,3-Diketo-5-methylthiopentyl-1-phosphate <=> 2-Hydroxy-3-keto-5-methylthiopentenyl-1-phosphate. Reaction R07393. No gene is listed for this step.
9. 2-Hydroxy-3-keto-5-methylthiopentenyl-1-phosphate <=> 1,2-Dihydroxy-5-(methylthio)pent-1-en-3-one. Reaction R07394. No gene is listed for this step.
  Alternative to steps 8-9: 2,3-Diketo-5-methylthiopentyl-1-phosphate <=> 1,2-Dihydroxy-5-(methylthio)pent-1-en-3-one. 2,3-Diketo-5-methylthiopentyl-1-phosphate + H2O <=> 1,2-Dihydroxy-5-(methylthio)pent-1-en-3-one + Orthophosphate (R07395, EC 3.1.3.77). Catalysed by enolase-phosphatase E1: mtnC (GTU79_03735).
10. 1,2-Dihydroxy-5-(methylthio)pent-1-en-3-one <=> 4-Methylthio-2-oxobutanoic acid. 1,2-Dihydroxy-5-(methylthio)pent-1-en-3-one + Oxygen <=> 4-Methylthio-2-oxobutanoic acid + Formate (R07364, EC 1.13.11.54). Catalysed by 1,2-dihydroxy-3-keto-5-methylthiopentene dioxygenase: GTU79_03740.
11. 4-Methylthio-2-oxobutanoic acid <=> L-Methionine. 4-Methylthio-2-oxobutanoic acid + L-Glutamate <=> L-Methionine + 2-Oxoglutarate (R07396, EC 2.6.1.57). Catalysed by aromatic-amino-acid transaminase: GTU79_27825.

Heme biosynthesis, plants and bacteria, glutamate => heme (module M00121, complete in this genome):
1. L-Glutamate <=> L-Glutamyl-tRNA(Glu). tRNA(Glu) + L-Glutamate + ATP <=> L-Glutamyl-tRNA(Glu) + Diphosphate + AMP (R05578, EC 6.1.1.17). Catalysed by glutamyl-tRNA synthetase: gltX (GTU79_19915).
2. L-Glutamyl-tRNA(Glu) <=> (S)-4-Amino-5-oxopentanoate. L-Glutamyl-tRNA(Glu) + NADPH + H+ <=> (S)-4-Amino-5-oxopentanoate + tRNA(Glu) + NADP+ (R04109, EC 1.2.1.70). Catalysed by glutamyl-tRNA reductase: hemA (GTU79_13955).
3. (S)-4-Amino-5-oxopentanoate <=> 5-Aminolevulinate. 5-Aminolevulinate <=> (S)-4-Amino-5-oxopentanoate (R02272, EC 5.4.3.8). Catalysed by glutamate-1-semialdehyde 2,1-aminomutase: GTU79_12390, hemL (GTU79_22835).
4. 5-Aminolevulinate <=> Porphobilinogen. 2 5-Aminolevulinate <=> Porphobilinogen + 2 H2O (R00036, EC 4.2.1.24). Catalysed by porphobilinogen synthase: hemB (GTU79_01235).
5. Porphobilinogen <=> Hydroxymethylbilane. 4 Porphobilinogen + H2O <=> Hydroxymethylbilane + 4 Ammonia (R00084, EC 2.5.1.61). Catalysed by hydroxymethylbilane synthase: hemC (GTU79_01695).
6. Hydroxymethylbilane <=> Uroporphyrinogen III. Hydroxymethylbilane <=> Uroporphyrinogen III + H2O (R03165, EC 4.2.1.75). Catalysed by uroporphyrinogen-III synthase: hemD (GTU79_01690).
7. Uroporphyrinogen III <=> Coproporphyrinogen III. Uroporphyrinogen III <=> Coproporphyrinogen III + 4 CO2 (R03197, EC 4.1.1.37). Catalysed by uroporphyrinogen decarboxylase: hemE (GTU79_28155).
8. Coproporphyrinogen III <=> Protoporphyrinogen IX. Coproporphyrinogen III + Oxygen <=> Protoporphyrinogen IX + 2 CO2 + 2 H2O (R03220, EC 1.3.3.3). Catalysed by coproporphyrinogen III oxidase: hemF (GTU79_20185). Alternatively: Coproporphyrinogen III + 2 S-Adenosyl-L-methionine <=> Protoporphyrinogen IX + 2 CO2 + 2 L-Methionine + 2 5'-Deoxyadenosine (R06895, EC 1.3.98.3). Catalysed by oxygen-independent coproporphyrinogen III oxidase: hemN (GTU79_29430).
9. Protoporphyrinogen IX <=> Protoporphyrin. Protoporphyrinogen IX + 3 Quinone <=> Protoporphyrin + 3 Hydroquinone (R09489, EC 1.3.5.3). Catalysed by menaquinone-dependent protoporphyrinogen oxidase: hemG (GTU79_01270).
10. Protoporphyrin <=> Heme. Protoporphyrin + Fe2+ <=> Heme + 2 H+ (R00310, EC 4.98.1.1). Catalysed by protoporphyrin/coproporphyrin ferrochelatase: hemH (GTU79_06980).

KDO2-lipid A biosynthesis, Raetz pathway, LpxL-LpxM type (module M00060, complete in this genome):
1. UDP-N-acetyl-alpha-D-glucosamine <=> UDP-3-O-(3-hydroxytetradecanoyl)-N-acetylglucosamine. (3R)-3-Hydroxytetradecanoyl-[acyl-carrier protein] + UDP-N-acetyl-alpha-D-glucosamine <=> Acyl-carrier protein + UDP-3-O-(3-hydroxytetradecanoyl)-N-acetylglucosamine (R04567, EC 2.3.1.129). Catalysed by UDP-N-acetylglucosamine acyltransferase: lpxA (GTU79_05160).
2. UDP-3-O-(3-hydroxytetradecanoyl)-N-acetylglucosamine <=> UDP-3-O-(3-hydroxytetradecanoyl)-D-glucosamine. UDP-3-O-(3-hydroxytetradecanoyl)-N-acetylglucosamine + H2O <=> UDP-3-O-(3-hydroxytetradecanoyl)-D-glucosamine + Acetate (R04587, EC 3.5.1.108). Catalysed by UDP-3-O-[3-hydroxymyristoyl] N-acetylglucosamine deacetylase: lpxC (GTU79_23140).
3. UDP-3-O-(3-hydroxytetradecanoyl)-D-glucosamine <=> UDP-2,3-bis(3-hydroxytetradecanoyl)glucosamine. UDP-3-O-(3-hydroxytetradecanoyl)-D-glucosamine + (3R)-3-Hydroxytetradecanoyl-[acyl-carrier protein] <=> UDP-2,3-bis(3-hydroxytetradecanoyl)glucosamine + Acyl-carrier protein (R04550, EC 2.3.1.191). Catalysed by UDP-3-O-[3-hydroxymyristoyl] glucosamine N-acyltransferase: lpxD (GTU79_05150).
4. UDP-2,3-bis(3-hydroxytetradecanoyl)glucosamine <=> Lipid X. UDP-2,3-bis(3-hydroxytetradecanoyl)glucosamine + H2O <=> UMP + Lipid X (R04549, EC 3.6.1.54). Catalysed by UDP-2,3-diacylglucosamine hydrolase: GTU79_07095.
5. UDP-2,3-bis(3-hydroxytetradecanoyl)glucosamine + Lipid X <=> Lipid A disaccharide. UDP-2,3-bis(3-hydroxytetradecanoyl)glucosamine + Lipid X <=> UDP + Lipid A disaccharide (R04606, EC 2.4.1.182). Catalysed by lipid-A-disaccharide synthase: lpxB (GTU79_05165).
6. Lipid A disaccharide <=> 2,3,2'3'-Tetrakis(3-hydroxytetradecanoyl)-D-glucosaminyl-1,6-beta-D-glucosamine 1,4'-bisphosphate. ATP + Lipid A disaccharide <=> ADP + 2,3,2'3'-Tetrakis(3-hydroxytetradecanoyl)-D-glucosaminyl-1,6-beta-D-glucosamine 1,4'-bisphosphate (R04657, EC 2.7.1.130). Catalysed by tetraacyldisaccharide 4'-kinase: lpxK (GTU79_08485).
7. 2,3,2'3'-Tetrakis(3-hydroxytetradecanoyl)-D-glucosaminyl-1,6-beta-D-glucosamine 1,4'-bisphosphate <=> 3-Deoxy-D-manno-octulosonyl-lipid IV(A). 2,3,2'3'-Tetrakis(3-hydroxytetradecanoyl)-D-glucosaminyl-1,6-beta-D-glucosamine 1,4'-bisphosphate + CMP-3-deoxy-D-manno-octulosonate <=> 3-Deoxy-D-manno-octulosonyl-lipid IV(A) + CMP (R04658, EC 2.4.99.12). Catalysed by 3-deoxy-D-manno-octulosonic-acid transferase: waaA (GTU79_28825).
8. 3-Deoxy-D-manno-octulosonyl-lipid IV(A) <=> KDO2-lipid IVA. 3-Deoxy-D-manno-octulosonyl-lipid IV(A) + CMP-3-deoxy-D-manno-octulosonate <=> KDO2-lipid IVA + CMP (R05074, EC 2.4.99.13). Catalysed by 3-deoxy-D-manno-octulosonic-acid transferase: waaA.
9. KDO2-lipid IVA <=> Lauroyl-KDO2-lipid IV(A). Dodecanoyl-[acyl-carrier protein] + KDO2-lipid IVA <=> Lauroyl-KDO2-lipid IV(A) + Acyl-carrier protein (R05146, EC 2.3.1.241). Catalysed by Kdo2-lipid IVA lauroyltransferase/acyltransferase: GTU79_09145.
10. Lauroyl-KDO2-lipid IV(A) <=> KDO2-lipid A. Tetradecanoyl-[acp] + Lauroyl-KDO2-lipid IV(A) <=> KDO2-lipid A + Acyl-carrier protein (R05075, EC 2.3.1.243). Catalysed by lauroyl-Kdo2-lipid IVA myristoyltransferase: lpxM (GTU79_16180).

Glycolysis (Embden-Meyerhof pathway), glucose => pyruvate (module M00001, complete in this genome):
1. alpha-D-Glucose <=> alpha-D-Glucose 6-phosphate. ATP + alpha-D-Glucose <=> ADP + alpha-D-Glucose 6-phosphate (R01786, EC 2.7.1.2). Catalysed by glucokinase: glk (GTU79_19880).
2. alpha-D-Glucose 6-phosphate <=> D-Fructose 6-phosphate. Reaction R13199 (pgi), as in step 9 of module M00004.
3. D-Fructose 6-phosphate <=> D-Fructose 1,6-bisphosphate. ATP + D-Fructose 6-phosphate <=> ADP + D-Fructose 1,6-bisphosphate (R00756, EC 2.7.1.11). Catalysed by 6-phosphofructokinase 1: pfkA (GTU79_28710); 6-phosphofructokinase 2: pfkB (GTU79_14065).
4. D-Fructose 1,6-bisphosphate <=> Glycerone phosphate + D-Glyceraldehyde 3-phosphate (R01068, EC 4.1.2.13). Catalysed by fructose-bisphosphate aldolase, class II: fbaA (GTU79_04275), GTU79_23785; fructose-bisphosphate aldolase, class I: fbaB (GTU79_16050).
5. Glycerone phosphate <=> D-Glyceraldehyde 3-phosphate. D-Glyceraldehyde 3-phosphate <=> Glycerone phosphate (R01015, EC 5.3.1.1). Catalysed by triosephosphate isomerase (TIM): tpiA (GTU79_28670).
6. D-Glyceraldehyde 3-phosphate <=> 3-Phospho-D-glyceroyl phosphate. D-Glyceraldehyde 3-phosphate + Orthophosphate + NAD+ <=> 3-Phospho-D-glyceroyl phosphate + NADH + H+ (R01061, EC 1.2.1.12). Catalysed by glyceraldehyde 3-phosphate dehydrogenase (phosphorylating): gap (GTU79_10845), gapA (GTU79_15725).
7. 3-Phospho-D-glyceroyl phosphate <=> 3-Phospho-D-glycerate. ATP + 3-Phospho-D-glycerate <=> ADP + 3-Phospho-D-glyceroyl phosphate (R01512, EC 2.7.2.3). Catalysed by phosphoglycerate kinase: pgk (GTU79_04270).
8. 3-Phospho-D-glycerate <=> 2-Phospho-D-glycerate. 2-Phospho-D-glycerate <=> 3-Phospho-D-glycerate (R01518, EC 5.4.2.11). Catalysed by 2,3-bisphosphoglycerate-dependent phosphoglycerate mutase: gpmA (GTU79_07785); 2,3-bisphosphoglycerate-dependent phosphoglycerate mutase: gpmB (GTU79_23485).
9. 2-Phospho-D-glycerate <=> Phosphoenolpyruvate. 2-Phospho-D-glycerate <=> Phosphoenolpyruvate + H2O (R00658, EC 4.2.1.11). Catalysed by enolase 1/2/3: eno (GTU79_22725).
10. Phosphoenolpyruvate <=> Pyruvate. ATP + Pyruvate <=> ADP + Phosphoenolpyruvate (R00200, EC 2.7.1.40). Catalysed by pyruvate kinase: pykF (GTU79_14310).

Lysine biosynthesis, succinyl-DAP pathway, aspartate => lysine (module M00016, complete in this genome):
1. L-Aspartate <=> 4-Phospho-L-aspartate. ATP + L-Aspartate <=> ADP + 4-Phospho-L-aspartate (R00480, EC 2.7.2.4). Catalysed by aspartate kinase: lysC (GTU79_27945); bifunctional aspartokinase / homoserine dehydrogenase 1: thrA (GTU79_23460); bifunctional aspartokinase / homoserine dehydrogenase 2: GTU79_28485.
2. 4-Phospho-L-aspartate <=> L-Aspartate 4-semialdehyde. L-Aspartate 4-semialdehyde + Orthophosphate + NADP+ <=> 4-Phospho-L-aspartate + NADPH + H+ (R02291, EC 1.2.1.11). Catalysed by aspartate-semialdehyde dehydrogenase: asd (GTU79_01830).
3. L-Aspartate 4-semialdehyde <=> (2S,4S)-4-Hydroxy-2,3,4,5-tetrahydrodipicolinate. L-Aspartate 4-semialdehyde + Pyruvate <=> (2S,4S)-4-Hydroxy-2,3,4,5-tetrahydrodipicolinate + H2O (R10147, EC 4.3.3.7). Catalysed by 4-hydroxy-tetrahydrodipicolinate synthase: dapA (GTU79_20260), GTU79_25045.
4. (2S,4S)-4-Hydroxy-2,3,4,5-tetrahydrodipicolinate <=> 2,3,4,5-Tetrahydrodipicolinate. 2,3,4,5-Tetrahydrodipicolinate + NAD+ + H2O <=> (2S,4S)-4-Hydroxy-2,3,4,5-tetrahydrodipicolinate + NADH + H+ (R04198, EC 1.17.1.8). Catalysed by 4-hydroxy-tetrahydrodipicolinate reductase: dapB (GTU79_23375). Alternatively: 2,3,4,5-Tetrahydrodipicolinate + NADP+ + H2O <=> (2S,4S)-4-Hydroxy-2,3,4,5-tetrahydrodipicolinate + NADPH + H+ (R04199, EC 1.17.1.8). Catalysed by 4-hydroxy-tetrahydrodipicolinate reductase: dapB.
5. 2,3,4,5-Tetrahydrodipicolinate <=> N-Succinyl-2-L-amino-6-oxoheptanedioate. Succinyl-CoA + 2,3,4,5-Tetrahydrodipicolinate + H2O <=> CoA + N-Succinyl-2-L-amino-6-oxoheptanedioate (R04365, EC 2.3.1.117). Catalysed by 2,3,4,5-tetrahydropyridine-2,6-dicarboxylate N-succinyltransferase: dapD (GTU79_05085).
6. N-Succinyl-2-L-amino-6-oxoheptanedioate <=> N-Succinyl-LL-2,6-diaminoheptanedioate. N-Succinyl-LL-2,6-diaminoheptanedioate + 2-Oxoglutarate <=> N-Succinyl-2-L-amino-6-oxoheptanedioate + L-Glutamate (R04475, EC 2.6.1.17). Catalysed by acetylornithine/N-succinyldiaminopimelate aminotransferase: GTU79_02385.
7. N-Succinyl-LL-2,6-diaminoheptanedioate <=> LL-2,6-Diaminoheptanedioate. N-Succinyl-LL-2,6-diaminoheptanedioate + H2O <=> Succinate + LL-2,6-Diaminoheptanedioate (R02734, EC 3.5.1.18). Catalysed by succinyl-diaminopimelate desuccinylase: dapE (GTU79_20225), GTU79_27810.
8. LL-2,6-Diaminoheptanedioate <=> meso-2,6-Diaminoheptanedioate (R02735, EC 5.1.1.7). Catalysed by diaminopimelate epimerase: dapF (GTU79_01705).
9. meso-2,6-Diaminoheptanedioate <=> L-Lysine. meso-2,6-Diaminoheptanedioate <=> L-Lysine + CO2 (R00451, EC 4.1.1.20). Catalysed by diaminopimelate decarboxylase: lysA (GTU79_04840).

Methionine biosynthesis, aspartate => homoserine => methionine (module M00017, complete in this genome):
1. L-Aspartate <=> 4-Phospho-L-aspartate. Reaction R00480 (lysC, thrA, GTU79_28485), as in step 1 of module M00016.
2. 4-Phospho-L-aspartate <=> L-Aspartate 4-semialdehyde. Reaction R02291 (asd), as in step 2 of module M00016.
3. L-Aspartate 4-semialdehyde <=> L-Homoserine. L-Homoserine + NAD+ <=> L-Aspartate 4-semialdehyde + NADH + H+ (R01773, EC 1.1.1.3). Catalysed by bifunctional aspartokinase / homoserine dehydrogenase 1: thrA; bifunctional aspartokinase / homoserine dehydrogenase 2: GTU79_28485. Alternatively: L-Homoserine + NADP+ <=> L-Aspartate 4-semialdehyde + NADPH + H+ (R01775, EC 1.1.1.3). Catalysed by bifunctional aspartokinase / homoserine dehydrogenase 1: thrA; bifunctional aspartokinase / homoserine dehydrogenase 2: GTU79_28485.
4. L-Homoserine <=> O-Succinyl-L-homoserine. Succinyl-CoA + L-Homoserine <=> CoA + O-Succinyl-L-homoserine (R01777, EC 2.3.1.46). Catalysed by homoserine O-acetyltransferase/O-succinyltransferase: GTU79_05480, metX (GTU79_17175); homoserine O-succinyltransferase/O-acetyltransferase: metA (GTU79_28010).
5. O-Succinyl-L-homoserine <=> L-Cystathionine. O-Succinyl-L-homoserine + L-Cysteine <=> L-Cystathionine + Succinate (R03260, EC 2.5.1.48). Catalysed by cystathionine gamma-synthase: metB (GTU79_28490).
6. From the product of step 3: L-Homoserine <=> O-Phospho-L-homoserine. ATP + L-Homoserine <=> ADP + O-Phospho-L-homoserine (R01771, EC 2.7.1.39). Catalysed by homoserine kinase: thrB (GTU79_23455).
7. O-Phospho-L-homoserine <=> L-Cystathionine. Reaction R13363. No gene is listed for this step.
8. L-Cystathionine <=> L-Homocysteine. L-Cystathionine + H2O <=> L-Homocysteine + Ammonia + Pyruvate (R01286, EC 4.4.1.13). Catalysed by cysteine-S-conjugate beta-lyase: metC (GTU79_03800); cysteine-S-conjugate beta-lyase: GTU79_16260.
9. L-Homocysteine <=> L-Methionine. 5-Methyltetrahydrofolate + L-Homocysteine <=> Tetrahydrofolate + L-Methionine (R00946, EC 2.1.1.13). Catalysed by 5-methyltetrahydrofolate--homocysteine methyltransferase: metH (GTU79_27995). Alternatively: 5-Methyltetrahydropteroyltri-L-glutamate + L-Homocysteine <=> Tetrahydropteroyltri-L-glutamate + L-Methionine (R04405, EC 2.1.1.14). Catalysed by 5-methyltetrahydropteroyltriglutamate--homocysteine methyltransferase: metE (GTU79_01180), GTU79_13315.

Pimeloyl-ACP biosynthesis, BioC-BioH pathway, malonyl-ACP => pimeloyl-ACP (module M00572, complete in this genome):
1. Malonyl-[acyl-carrier protein] <=> Malonyl-[acp] methyl ester. S-Adenosyl-L-methionine + Malonyl-[acyl-carrier protein] <=> S-Adenosyl-L-homocysteine + Malonyl-[acp] methyl ester (R09543, EC 2.1.1.197). Catalysed by malonyl-CoA O-methyltransferase: bioC (GTU79_07895).
2. Malonyl-[acp] methyl ester <=> 3-Ketoglutaryl-[acp] methyl ester. Malonyl-[acp] methyl ester + Malonyl-[acyl-carrier protein] <=> 3-Ketoglutaryl-[acp] methyl ester + CO2 + Acyl-carrier protein (R10115, EC 2.3.1.179, 2.3.1.41). Catalysed by 3-oxoacyl-[acyl-carrier-protein] synthase I: GTU79_07195, fabB; 3-oxoacyl-[acyl-carrier-protein] synthase II: GTU79_07210, fabF.
3. 3-Ketoglutaryl-[acp] methyl ester <=> 3-Hydroxyglutaryl-[acp] methyl ester. 3-Ketoglutaryl-[acp] methyl ester + NADPH + H+ <=> 3-Hydroxyglutaryl-[acp] methyl ester + NADP+ (R10116, EC 1.1.1.100). Catalysed by 3-oxoacyl-[acyl-carrier protein] reductase: GTU79_02355, GTU79_02370, GTU79_03445, GTU79_04790, GTU79_06145, GTU79_07205, fabG, GTU79_10615, GTU79_11295, GTU79_12655, GTU79_21535, GTU79_24575, GTU79_24755, GTU79_25975, GTU79_27865.
4. 3-Hydroxyglutaryl-[acp] methyl ester <=> Enoylglutaryl-[acp] methyl ester. 3-Hydroxyglutaryl-[acp] methyl ester <=> Enoylglutaryl-[acp] methyl ester + H2O (R10117, EC 4.2.1.59). Catalysed by 3-hydroxyacyl-[acyl-carrier-protein] dehydratase: fabZ.
5. Enoylglutaryl-[acp] methyl ester <=> Glutaryl-[acp] methyl ester. Enoylglutaryl-[acp] methyl ester + NADPH + H+ <=> Glutaryl-[acp] methyl ester + NADP+ (R10118, EC 1.3.1.10). Catalysed by enoyl-[acyl-carrier protein] reductase I: fabI.
6. Glutaryl-[acp] methyl ester <=> 3-Ketopimeloyl-[acp] methyl ester. Glutaryl-[acp] methyl ester + Malonyl-[acyl-carrier protein] <=> 3-Ketopimeloyl-[acp] methyl ester + CO2 + Acyl-carrier protein (R10119, EC 2.3.1.179, 2.3.1.41). Catalysed by 3-oxoacyl-[acyl-carrier-protein] synthase I: GTU79_07195, fabB; 3-oxoacyl-[acyl-carrier-protein] synthase II: GTU79_07210, fabF.
7. 3-Ketopimeloyl-[acp] methyl ester <=> 3-Hydroxypimeloyl-[acp] methyl ester. 3-Ketopimeloyl-[acp] methyl ester + NADPH + H+ <=> 3-Hydroxypimeloyl-[acp] methyl ester + NADP+ (R10120, EC 1.1.1.100). Catalysed by 3-oxoacyl-[acyl-carrier protein] reductase: GTU79_02355, GTU79_02370, GTU79_03445, GTU79_04790, GTU79_06145, GTU79_07205, fabG, GTU79_10615, GTU79_11295, GTU79_12655, GTU79_21535, GTU79_24575, GTU79_24755, GTU79_25975, GTU79_27865.
8. 3-Hydroxypimeloyl-[acp] methyl ester <=> Enoylpimeloyl-[acp] methyl ester. 3-Hydroxypimeloyl-[acp] methyl ester <=> Enoylpimeloyl-[acp] methyl ester + H2O (R10121, EC 4.2.1.59). Catalysed by 3-hydroxyacyl-[acyl-carrier-protein] dehydratase: fabZ.
9. Enoylpimeloyl-[acp] methyl ester <=> Pimeloyl-[acyl-carrier protein] methyl ester. Enoylpimeloyl-[acp] methyl ester + NADPH + H+ <=> Pimeloyl-[acyl-carrier protein] methyl ester + NADP+ (R10122, EC 1.3.1.10). Catalysed by enoyl-[acyl-carrier protein] reductase I: fabI.
10. Pimeloyl-[acyl-carrier protein] methyl ester <=> Pimeloyl-[acyl-carrier protein]. Pimeloyl-[acyl-carrier protein] methyl ester + H2O <=> Pimeloyl-[acyl-carrier protein] + Methanol (R09725, EC 3.1.1.85). Catalysed by pimeloyl-[acyl-carrier protein] methyl ester esterase: bioH (GTU79_02110).

Ubiquinone biosynthesis, prokaryotes, chorismate (+ polyprenyl-PP) => ubiquinol (module M00117, complete in this genome):
1. Chorismate <=> 4-Hydroxybenzoate. 4-Hydroxybenzoate + Pyruvate <=> Chorismate (R01302, EC 4.1.3.40). Catalysed by chorismate lyase: ubiC (GTU79_27915).
2. 4-Hydroxybenzoate + all-trans-Polyprenyl diphosphate <=> 4-Hydroxy-3-polyprenylbenzoate. all-trans-Polyprenyl diphosphate + 4-Hydroxybenzoate <=> 4-Hydroxy-3-polyprenylbenzoate + Diphosphate (R05000, EC 2.5.1.39). Catalysed by 4-hydroxybenzoate polyprenyltransferase: ubiA (GTU79_27910).
3. 4-Hydroxy-3-polyprenylbenzoate <=> 2-Polyprenylphenol. 2-Polyprenylphenol + CO2 <=> 4-Hydroxy-3-polyprenylbenzoate (R04985, EC 4.1.1.98). Catalysed by 4-hydroxy-3-polyprenylbenzoate decarboxylase: ubiD (GTU79_01245); flavin prenyltransferase: GTU79_12865, GTU79_19215.
4. 2-Polyprenylphenol <=> 2-Polyprenyl-6-hydroxyphenol. 2-Polyprenylphenol + NADPH + H+ + Oxygen <=> 2-Polyprenyl-6-hydroxyphenol + NADP+ + H2O (R08768, EC 1.14.13.240). Catalysed by 2-polyprenylphenol 6-hydroxylase: ubiI (GTU79_04360).
5. 2-Polyprenyl-6-hydroxyphenol <=> 2-Polyprenyl-6-methoxyphenol. 2-Polyprenyl-6-hydroxyphenol + S-Adenosyl-L-methionine <=> 2-Polyprenyl-6-methoxyphenol + S-Adenosyl-L-homocysteine (R08769, EC 2.1.1.222). Catalysed by 2-polyprenyl-6-hydroxyphenyl methylase / 3-demethylubiquinone-9 3-methyltransferase: ubiG (GTU79_18940).
6. 2-Polyprenyl-6-methoxyphenol <=> 2-Methoxy-6-all-trans-polyprenyl-1,4-benzoquinol. 2-Polyprenyl-6-methoxyphenol + Oxygen <=> 2-Methoxy-6-all-trans-polyprenyl-1,4-benzoquinol + H2O (R12658, EC 1.14.13.-). Catalysed by 2-octaprenyl-6-methoxyphenol hydroxylase: ubiH (GTU79_04355).
7. 2-Methoxy-6-all-trans-polyprenyl-1,4-benzoquinol <=> 5-Methoxy-2-methyl-3-(all-trans-polyprenyl)benzene-1,4-diol. S-Adenosyl-L-methionine + 2-Methoxy-6-all-trans-polyprenyl-1,4-benzoquinol <=> S-Adenosyl-L-homocysteine + 5-Methoxy-2-methyl-3-(all-trans-polyprenyl)benzene-1,4-diol (R09737, EC 2.1.1.201). Catalysed by demethylmenaquinone methyltransferase / 2-methoxy-6-polyprenyl-1,4-benzoquinol methylase: ubiE (GTU79_01205).
8. 5-Methoxy-2-methyl-3-(all-trans-polyprenyl)benzene-1,4-diol <=> 3-Demethylubiquinol. 5-Methoxy-2-methyl-3-(all-trans-polyprenyl)benzene-1,4-diol + Reduced acceptor + Oxygen <=> 3-Demethylubiquinol + Acceptor + H2O (R12067, EC 1.14.99.60). Catalysed by 3-demethoxyubiquinol 3-hydroxylase: ubiF (GTU79_07440).
9. 3-Demethylubiquinol <=> Ubiquinol. S-Adenosyl-L-methionine + 3-Demethylubiquinol <=> S-Adenosyl-L-homocysteine + Ubiquinol (R12657, EC 2.1.1.64). Catalysed by 2-polyprenyl-6-hydroxyphenyl methylase / 3-demethylubiquinone-9 3-methyltransferase: ubiG.

C5 isoprenoid biosynthesis, non-mevalonate pathway (module M00096, complete in this genome):
1. D-Glyceraldehyde 3-phosphate + Pyruvate <=> 1-Deoxy-D-xylulose 5-phosphate. Pyruvate + D-Glyceraldehyde 3-phosphate <=> 1-Deoxy-D-xylulose 5-phosphate + CO2 (R05636, EC 2.2.1.7). Catalysed by 1-deoxy-D-xylulose-5-phosphate synthase: dxs (GTU79_06720).
2. 1-Deoxy-D-xylulose 5-phosphate <=> 2-C-Methyl-D-erythritol 4-phosphate. 2-C-Methyl-D-erythritol 4-phosphate + NADP+ <=> 1-Deoxy-D-xylulose 5-phosphate + NADPH + H+ (R05688, EC 1.1.1.267). Catalysed by 1-deoxy-D-xylulose-5-phosphate reductoisomerase: ispC (GTU79_05120).
3. 2-C-Methyl-D-erythritol 4-phosphate <=> 4-(Cytidine 5'-diphospho)-2-C-methyl-D-erythritol. 2-C-Methyl-D-erythritol 4-phosphate + CTP <=> 4-(Cytidine 5'-diphospho)-2-C-methyl-D-erythritol + Diphosphate (R05633, EC 2.7.7.60). Catalysed by 2-C-methyl-D-erythritol 4-phosphate cytidylyltransferase: ispD (GTU79_22645).
4. 4-(Cytidine 5'-diphospho)-2-C-methyl-D-erythritol <=> 2-Phospho-4-(cytidine 5'-diphospho)-2-C-methyl-D-erythritol. 4-(Cytidine 5'-diphospho)-2-C-methyl-D-erythritol + ATP <=> 2-Phospho-4-(cytidine 5'-diphospho)-2-C-methyl-D-erythritol + ADP (R05634, EC 2.7.1.148). Catalysed by 4-diphosphocytidyl-2-C-methyl-D-erythritol kinase: ispE (GTU79_13945).
5. 2-Phospho-4-(cytidine 5'-diphospho)-2-C-methyl-D-erythritol <=> 2-C-Methyl-D-erythritol 2,4-cyclodiphosphate. 2-Phospho-4-(cytidine 5'-diphospho)-2-C-methyl-D-erythritol <=> 2-C-Methyl-D-erythritol 2,4-cyclodiphosphate + CMP (R05637, EC 4.6.1.12). Catalysed by 2-C-methyl-D-erythritol 2,4-cyclodiphosphate synthase: ispF (GTU79_22640).
6. 2-C-Methyl-D-erythritol 2,4-cyclodiphosphate <=> 1-Hydroxy-2-methyl-2-butenyl 4-diphosphate. 2-C-Methyl-D-erythritol 2,4-cyclodiphosphate + 2 Reduced ferredoxin <=> 1-Hydroxy-2-methyl-2-butenyl 4-diphosphate + H2O + 2 Oxidized ferredoxin (R08689, EC 1.17.7.1). Catalysed by (E)-4-hydroxy-3-methylbut-2-enyl-diphosphate synthase: ispG (GTU79_20765). Alternatively: 1-Hydroxy-2-methyl-2-butenyl 4-diphosphate + H2O + Oxidized flavodoxin <=> 2-C-Methyl-D-erythritol 2,4-cyclodiphosphate + Reduced flavodoxin (R10859, EC 1.17.7.3). Catalysed by (E)-4-hydroxy-3-methylbut-2-enyl-diphosphate synthase: ispG.
7. 1-Hydroxy-2-methyl-2-butenyl 4-diphosphate <=> Isopentenyl diphosphate. 1-Hydroxy-2-methyl-2-butenyl 4-diphosphate + 2 Reduced ferredoxin + 2 H+ <=> Isopentenyl diphosphate + 2 Oxidized ferredoxin + H2O (R05884, EC 1.17.7.4). Catalysed by 4-hydroxy-3-methylbut-2-en-1-yl diphosphate reductase: ispH (GTU79_23380).
8. Isopentenyl diphosphate <=> Dimethylallyl diphosphate (R01123, EC 5.3.3.2). Catalysed by isopentenyl-diphosphate Delta-isomerase: idi (GTU79_08110).

Deoxyribonucleotide biosynthesis, ADP/GDP/CDP/UDP => dATP/dGTP/dCTP/dUTP (module M00053, complete in this genome):
1. ADP <=> dADP. dADP + Thioredoxin disulfide + H2O <=> Thioredoxin + ADP (R02017, EC 1.17.4.1). Catalysed by ribonucleoside-diphosphate reductase alpha chain: nrdE (GTU79_05385), nrdA (GTU79_18945); ribonucleoside-diphosphate reductase beta chain: nrdF (GTU79_05380).
2. dADP <=> dATP. ATP + dADP <=> ADP + dATP (R01137, EC 2.7.4.6). Catalysed by nucleoside-diphosphate kinase: ndk (GTU79_20785).
3. New starting compound: GDP <=> dGDP. dGDP + Thioredoxin disulfide + H2O <=> GDP + Thioredoxin (R02019, EC 1.17.4.1). Catalysed by ribonucleoside-diphosphate reductase alpha chain: nrdE, nrdA; ribonucleoside-diphosphate reductase beta chain: nrdF.
4. dGDP <=> dGTP. ATP + dGDP <=> ADP + dGTP (R01857, EC 2.7.4.6). Catalysed by nucleoside-diphosphate kinase: ndk.
5. New starting compound: CDP <=> dCDP. dCDP + Thioredoxin disulfide + H2O <=> Thioredoxin + CDP (R02024, EC 1.17.4.1). Catalysed by ribonucleoside-diphosphate reductase alpha chain: nrdE, nrdA; ribonucleoside-diphosphate reductase beta chain: nrdF.
6. dCDP <=> dCTP. ATP + dCDP <=> ADP + dCTP (R02326, EC 2.7.4.6). Catalysed by nucleoside-diphosphate kinase: ndk.
7. New starting compound: UDP <=> dUDP. dUDP + Thioredoxin disulfide + H2O <=> Thioredoxin + UDP (R02018, EC 1.17.4.1). Catalysed by ribonucleoside-diphosphate reductase alpha chain: nrdE, nrdA; ribonucleoside-diphosphate reductase beta chain: nrdF.
8. dUDP <=> dUTP. ATP + dUDP <=> ADP + dUTP (R02331, EC 2.7.4.6). Catalysed by nucleoside-diphosphate kinase: ndk.

Siroheme biosynthesis, glutamyl-tRNA => siroheme (module M00846, complete in this genome):
1. L-Glutamyl-tRNA(Glu) <=> (S)-4-Amino-5-oxopentanoate. Reaction R04109 (hemA), as in step 2 of module M00121.
2. (S)-4-Amino-5-oxopentanoate <=> 5-Aminolevulinate. Reaction R02272 (GTU79_12390, hemL), as in step 3 of module M00121.
3. 5-Aminolevulinate <=> Porphobilinogen. Reaction R00036 (hemB), as in step 4 of module M00121.
4. Porphobilinogen <=> Hydroxymethylbilane. Reaction R00084 (hemC), as in step 5 of module M00121.
5. Hydroxymethylbilane <=> Uroporphyrinogen III. Reaction R03165 (hemD), as in step 6 of module M00121.
6. Uroporphyrinogen III <=> Precorrin 2. 2 S-Adenosyl-L-methionine + Uroporphyrinogen III <=> 2 S-Adenosyl-L-homocysteine + Precorrin 2 (R03194, EC 2.1.1.107). Catalysed by uroporphyrin-III C-methyltransferase / precorrin-2 dehydrogenase / sirohydrochlorin ferrochelatase: cysG (GTU79_22675); uroporphyrin-III C-methyltransferase: cobA (GTU79_14985); uroporphyrin-III C-methyltransferase: hemX (GTU79_01685).
7. Precorrin 2 <=> Sirohydrochlorin. Precorrin 2 + NAD+ <=> Sirohydrochlorin + NADH + H+ (R03947, EC 1.3.1.76). Catalysed by uroporphyrin-III C-methyltransferase / precorrin-2 dehydrogenase / sirohydrochlorin ferrochelatase: cysG.
8. Sirohydrochlorin <=> Siroheme. Siroheme + 2 H+ <=> Fe2+ + Sirohydrochlorin (R02864, EC 4.99.1.4). Catalysed by uroporphyrin-III C-methyltransferase / precorrin-2 dehydrogenase / sirohydrochlorin ferrochelatase: cysG.

Ubiquinone biosynthesis, O2-independent, prokaryotes, chorismate (+ polyprenyl-PP) => ubiquinol (module M00989, complete in this genome):
1. Chorismate <=> 4-Hydroxybenzoate. Reaction R01302 (ubiC), as in step 1 of module M00117.
2. 4-Hydroxybenzoate + all-trans-Polyprenyl diphosphate <=> 4-Hydroxy-3-polyprenylbenzoate. Reaction R05000 (ubiA), as in step 2 of module M00117.
3. 4-Hydroxy-3-polyprenylbenzoate <=> 2-Polyprenylphenol. Reaction R04985 (ubiD, GTU79_12865, GTU79_19215), as in step 3 of module M00117.
4. 2-Polyprenylphenol <=> 2-Polyprenyl-6-hydroxyphenol. 2-Polyprenylphenol + Prephenate + Acceptor <=> 2-Polyprenyl-6-hydroxyphenol + Phenylpyruvate + CO2 + Reduced acceptor (R13439, EC 1.97.1.15). Catalysed by 2-(all-trans-polyprenyl)phenol 6-hydroxylase (prephenate) UbiU: GTU79_23645; 2-(all-trans-polyprenyl)phenol 6-hydroxylase (prephenate) UbiV: GTU79_23650.
5. 2-Polyprenyl-6-hydroxyphenol <=> 2-Polyprenyl-6-methoxyphenol. Reaction R08769 (ubiG), as in step 5 of module M00117.
6. 2-Polyprenyl-6-methoxyphenol <=> 2-Methoxy-6-all-trans-polyprenyl-1,4-benzoquinol. 2-Polyprenyl-6-methoxyphenol + Prephenate + Acceptor <=> 2-Methoxy-6-all-trans-polyprenyl-1,4-benzoquinol + Phenylpyruvate + CO2 + Reduced acceptor (R13440, EC 1.97.1.15). Catalysed by 2-(all-trans-polyprenyl)phenol 6-hydroxylase (prephenate) UbiU: GTU79_23645; 2-(all-trans-polyprenyl)phenol 6-hydroxylase (prephenate) UbiV: GTU79_23650.
7. 2-Methoxy-6-all-trans-polyprenyl-1,4-benzoquinol <=> 5-Methoxy-2-methyl-3-(all-trans-polyprenyl)benzene-1,4-diol. Reaction R09737 (ubiE), as in step 7 of module M00117.
8. 5-Methoxy-2-methyl-3-(all-trans-polyprenyl)benzene-1,4-diol <=> 3-Demethylubiquinol. 5-Methoxy-2-methyl-3-(all-trans-polyprenyl)benzene-1,4-diol + Prephenate + Acceptor <=> 3-Demethylubiquinol + Phenylpyruvate + CO2 + Reduced acceptor (R13441, EC 1.97.1.15). Catalysed by 2-(all-trans-polyprenyl)phenol 6-hydroxylase (prephenate) UbiU: GTU79_23645; 2-(all-trans-polyprenyl)phenol 6-hydroxylase (prephenate) UbiV: GTU79_23650.
9. 3-Demethylubiquinol <=> Ubiquinol. Reaction R12657 (ubiG), as in step 9 of module M00117.

PreQ1 biosynthesis, GTP => 7-Aminomethyl-7-deazaguanine (module M00988, complete in this genome):
1. GTP <=> Formamidopyrimidine nucleoside triphosphate. Reaction R00428 (folE), as in step 1 of module M00126.
2. Formamidopyrimidine nucleoside triphosphate <=> 2,5-Diaminopyrimidine nucleoside triphosphate. Reaction R05046 (folE), as in step 2 of module M00126.
3. 2,5-Diaminopyrimidine nucleoside triphosphate <=> 2,5-Diamino-6-(5'-triphosphoryl-3',4'-trihydroxy-2'-oxopentyl)-amino-4-oxopyrimidine. Reaction R05048 (folE), as in step 3 of module M00126.
